2702.489 (emmamglass/bacterialvaginosis_interactions): Transport
Organism: Gardnerella vaginalis
66 reactions.
The model file names no subsystems; reactions are grouped by the subsystem or pathway that their identifiers have in BiGG, VMH, KEGG or MetaCyc, so a group may be only a fragment of its pathway.

1. Dipeptide transport (ala-gln)
   L-ala-L-gln [extracellular] <=> L-ala-L-gln [cytosol]

2. TRANS-RXN0-479.cp
   Selenite [extracellular] + H2O [extracellular] + ATP [cytosol] <=> ADP [cytosol] + Phosphate [cytosol] + H+ [cytosol] + Selenite [cytosol]

3. magnesium (Mg+2) transport in/out via proton antiport (periplasm)
   2 H+ [extracellular] + Mg [extracellular] <=> 2 H+ [cytosol] + Mg [cytosol]

4. Tetrathionate Reductase
   Tetrathionate [extracellular] + methymenaquinol 7 [extracellular] <=> methylmenaquinone 7 [cytosol] + 2 H2S2O3 [cytosol]

5. Trithionate Reductase
   Trithionate [extracellular] + Ubiquinol-8 [extracellular] <=> Sulfite [cytosol] + H2S2O3 [cytosol] + Ubiquinone-8 [cytosol]

6. Fe (III) Reductase (methylmenaquinone 7: 2H per 2 e-)
   2 fe3 [extracellular] + methymenaquinol 7 [extracellular] <=> 2 Fe2+ [cytosol] + 2 H+ [cytosol] + methylmenaquinone 7 [cytosol]

7. Co(III) Reductase: S. oneidensis
   methymenaquinol 7 [extracellular] + 2 Co3+ [extracellular] <=> 2 H+ [cytosol] + 2 Co2+ [cytosol] + methylmenaquinone 7 [cytosol]

8. cobalt (Co+2) transport out via proton antiport (periplasm)
   H+ [extracellular] + Co2+ [extracellular] <=> H+ [cytosol] + Co2+ [cytosol]

9. Sulfite Reductase (methylmenaquinone)
   Sulfite [extracellular] + 3 methymenaquinol 7 [extracellular] <=> 3 H2O [cytosol] + H2S [cytosol] + 3 methylmenaquinone 7 [cytosol]

10. LalaDgluMdapDala (pentapeptide) transport via diffusion (extracellular to periplasm)
   L-alanine-D-glutamate-meso-2,6-diaminoheptanedioate-D-alanine [extracellular] <=> L-alanine-D-glutamate-meso-2,6-diaminoheptanedioate-D-alanine [cytosol]

11. calcium (Ca+2) transport via diffusion (extracellular to periplasm)
   Ca2+ [extracellular] <=> Ca2+ [cytosol]

12. D-alanyl-D-alanine (DalaDala) transport via diffusion (extracellular to periplasm)
   Ala-Ala [extracellular] <=> Ala-Ala [cytosol]

13. Acyl-[acyl-carrier-protein] transporter, mitochondrial
   Acetyl-ACP [extracellular] <=> Acetyl-ACP [cytosol]

14. Intracellular_FADH2_transport
   FADH2 [extracellular] <=> FADH2 [cytosol]

15. Light_rxn_1
   2 NADPH [cytosol] + O2 [cytosol] + 14 H+ [cytosol] => 2 H2O [extracellular] + 2 NADP [cytosol] + 12 H+ [extracellular]

16. dAMP transport via diffusion (extracellular to periplasm)
   dAMP [extracellular] <=> dAMP [cytosol]

17. squalene endoplamic reticular transport
   Supraene [extracellular] <=> Supraene [cytosol]

18. Transport of dethiobiotin, mitochondrial
   Dethiobiotin [extracellular] <=> Dethiobiotin [cytosol]

19. Dipeptide transport (ala-leu)
   L-ala-L-leu [extracellular] <=> L-ala-L-leu [cytosol]

20. fatty acid peroxisomal transport
   tetracosanoate [extracellular] <=> tetracosanoate [cytosol]

21. catechol transport via diffusion ( periplasm)
   Catechol [extracellular] <=> Catechol [cytosol]

22. Dipeptide transport (met-ala)
   L-met-L-ala [extracellular] <=> L-met-L-ala [cytosol]

23. -
   Malonyl-CoA [extracellular] <=> Malonyl-CoA [cytosol]

24. TRANS-RXN0-478.cp
   Selenate [extracellular] + H2O [extracellular] + ATP [cytosol] <=> ADP [cytosol] + Phosphate [cytosol] + H+ [cytosol] + Selenate [cytosol]

25. Acyl-[acyl-carrier-protein] transporter
   hexadecanoyl-acp [extracellular] <=> hexadecanoyl-acp [cytosol]

26. L-Prolinylglycine transport via diffusion (extracellular to periplasm)
   L-Prolinylglycine [extracellular] <=> L-Prolinylglycine [cytosol]

27. electrogenic potassium:proton antiport
   K+ [extracellular] + 2 H+ [extracellular] <=> K+ [cytosol] + 2 H+ [cytosol]

28. all-trans-Octaprenyl diphosphate
   Farnesylfarnesylgeraniol [extracellular] <=> Farnesylfarnesylgeraniol [cytosol]

29. TRANS-RXN0-480.cp
   Selenocysteine [extracellular] <=> Selenocysteine [cytosol]

30. fatty acid peroxisomal transport via ABC system
   Tetradecenoyl-CoA [extracellular] + H2O [extracellular] + ATP [cytosol] <=> Tetradecenoyl-CoA [cytosol] + ADP [cytosol] + Phosphate [cytosol] + H+ [cytosol]

31. L-Aspartate Oxidase
   Sulfite [extracellular] + 2 Cytochrome c3+ [extracellular] + H2O [extracellular] <=> 2 Cytochrome c2+ [cytosol] + Sulfate [cytosol] + 3 H+ [cytosol]

32. cytochrome-c reductase (ubiquinol8: 4 protons translocated), EC 1.10.2.2
   Ubiquinol-8 [extracellular] + 2 H+ [extracellular] + 2 Cytochrome c3+ [extracellular] <=> Ubiquinone-8 [cytosol] + 4 H+ [cytosol] + 2 Cytochrome c2+ [cytosol]

33. Fructoselysine transport via proton symport (periplasm)
   fructoselysine [extracellular] + H+ [extracellular] <=> H+ [cytosol] + fructoselysine [cytosol]

34. Dipeptide transport (ala-his)
   L-ala-L-his [extracellular] <=> L-ala-L-his [cytosol]

35. UDP-N-acetyl-D-glucosamine transport via diffusion (extracellular to periplasm)
   UDP-N-acetylglucosamine [extracellular] <=> UDP-N-acetylglucosamine [cytosol]

36. malate/oxaloacetate shuttle
   Oxaloacetate [extracellular] + L-Malate [extracellular] <=> Oxaloacetate [cytosol] + L-Malate [cytosol]

37. Dicarboxylate/tricarboxylate carrier (oaa:cit)
   Oxaloacetate [extracellular] + Citrate [extracellular] <=> Oxaloacetate [cytosol] + Citrate [cytosol]

38. Mitochondrial thiamine pyrophosphate carrier 1
   TPP [extracellular] <=> TPP [cytosol]

39. Chloride/Proton Antiport
   2 Cl- [extracellular] + H+ [extracellular] <=> H+ [cytosol] + 2 Cl- [cytosol]

40. Quinolinate reversible mitochondrial transport
   Quinolinate [extracellular] <=> Quinolinate [cytosol]

41. manganese transport in via permease (no H+)
   Mn2+ [extracellular] <=> Mn2+ [cytosol]

42. 5-Methyltetrahydrofolate transport via diffusion
   5-Methyltetrahydrofolate [extracellular] <=> 5-Methyltetrahydrofolate [cytosol]

43. sphinganine 1-phosphate endoplasmic reticular transport
   Sphinganine 1-phosphate [extracellular] <=> Sphinganine 1-phosphate [cytosol]

44. farnesyl diphosphate transport (mitochondrial)
   Farnesyldiphosphate [extracellular] <=> Farnesyldiphosphate [cytosol]

45. 3Mop Reversible Trasport
   3MOP [extracellular] <=> 3MOP [cytosol]

46. 3-methyl-2-oxobutanoate transport, diffusion, mitochondrial
   3-Methyl-2-oxobutanoate [extracellular] <=> 3-Methyl-2-oxobutanoate [cytosol]

47. Trans-Rxnavi-26524.Ce.Brachyexp.Cpd0-1133_Cpd0-1133
   H+ [extracellular] + Celloheptaose [extracellular] <=> H+ [cytosol] + Celloheptaose [cytosol]

48. Cotransport of L-cysteine and H+
   2 H+ [extracellular] + 2 L-Cysteine [extracellular] <=> 2 H+ [cytosol] + 2 L-Cysteine [cytosol]

49. Nonpolar-Amino-Acid-Transporting Atpase, EC 3.6.3.22
   H2O [extracellular] + ATP [cytosol] + L-Tryptophan [extracellular] => ADP [cytosol] + Phosphate [cytosol] + L-Tryptophan [cytosol] + H+ [cytosol]

50. Cotransport of L-serine and H+
   2 L-Serine [extracellular] + 2 H+ [extracellular] <=> 2 L-Serine [cytosol] + 2 H+ [cytosol]

51. Trans-Rxnbwi-115362.Ce.Maizeexp.Asn_Asn
   L-Asparagine [extracellular] <=> L-Asparagine [cytosol]

52. sodium independent glutamine/arginine exchange
   L-Arginine [extracellular] + L-Glutamine [extracellular] <=> L-Arginine [cytosol] + L-Glutamine [cytosol]

53. aspartate-glutamate peroxisomal shuttle
   L-Glutamate [extracellular] + L-Aspartate [extracellular] <=> L-Glutamate [cytosol] + L-Aspartate [cytosol]

54. -
   L-Glutamate [extracellular] + L-Proline [extracellular] <=> L-Glutamate [cytosol] + L-Proline [cytosol]

55. Cotransport of L-phenylalanine and H+
   2 L-Phenylalanine [extracellular] + 2 H+ [extracellular] <=> 2 L-Phenylalanine [cytosol] + 2 H+ [cytosol]

56. Cotransport of L-histidine and H+
   2 H+ [extracellular] + 2 L-Histidine [extracellular] <=> 2 H+ [cytosol] + 2 L-Histidine [cytosol]

57. Cotransport of L-glycine and H+
   2 Glycine [extracellular] + 2 H+ [extracellular] <=> 2 Glycine [cytosol] + 2 H+ [cytosol]

58. Cotransport of L-alanine and H+
   2 L-Alanine [extracellular] + 2 H+ [extracellular] <=> 2 L-Alanine [cytosol] + 2 H+ [cytosol]

59. Cotransport of L-leucine and H+
   2 H+ [extracellular] + 2 L-Leucine [extracellular] <=> 2 H+ [cytosol] + 2 L-Leucine [cytosol]

60. Atp Phosphohydrolase (Polar-Amino-Acid-Importing), EC 3.6.3.21
   L-Lysine [extracellular] + H2O [extracellular] + ATP [cytosol] => ADP [cytosol] + Phosphate [cytosol] + L-Lysine [cytosol] + H+ [cytosol]

61. ATP phosphohydrolase (polar-amino-acid-importing), EC 3.6.3.21
   H2O [extracellular] + ATP [cytosol] + L-Tyrosine [extracellular] => ADP [cytosol] + Phosphate [cytosol] + H+ [cytosol] + L-Tyrosine [cytosol]

62. L-Isoleucine Transport In Via Sodium Symport
   L-Isoleucine [extracellular] + Na+ [extracellular] <=> L-Isoleucine [cytosol] + Na+ [cytosol]

63. L-Valine Transport In Via Sodium Symport
   L-Valine [extracellular] + Na+ [extracellular] <=> L-Valine [cytosol] + Na+ [cytosol]

64. glucose transport via diffusion (extracellular to periplasm)
   D-Glucose [extracellular] <=> D-Glucose [cytosol]

65. L-threonine transport via diffusion (extracellular to periplasm)
   L-Threonine [extracellular] <=> L-Threonine [cytosol]

66. Cotransport of L-methionine and H+
   2 L-Methionine [extracellular] + 2 H+ [extracellular] <=> 2 L-Methionine [cytosol] + 2 H+ [cytosol]